One subsystem of AGORA2 Streptococcus agalactiae CCUG 44186, a genome-scale metabolic model of Streptococcus agalactiae CCUG 44186, version 2.01: 4 reactions and 6 genes.

reaction | equation | compartment | EC | gene rule | PMID
Retinol Dehydrogenase (All-Trans) | Nicotinamide adenine dinucleotide + All-trans-Retinol <=> proton + Nicotinamide adenine dinucleotide - reduced + All-trans-Retinal | cytosol | 1.1.1.1, 1.1.1.105 | SAG0074_RS115885 or QOR44_RS07990 or SAG0074_RS115880 | -
Retinol Isomerase (11-Cis) | All-trans-Retinol <=> 11-cis-retinol | cytosol | 5.2.1.7 | tpiA | -
Long-Chain-Alcohol O-Fatty-Acyltransferase | Palmitoyl-CoA (n-C16:0CoA) + 11-cis-retinol <=> 11-Cis-Retinyl-Palmitate + Coenzyme A | cytosol | 2.3.1.75, 2.3.1.76, 2.3.1.135 | SAG0074_RS117100 or WP_032456148.1 | -
Acyl-CoA:retinol O-acyltransferase | Acyl coenzyme A + All-trans-Retinol <=> Retinyl Ester + Coenzyme A + proton | cytosol | - | SAG0074_RS117100 or WP_032456148.1 | -

Subsystem: Vitamin A metabolism